One subsystem of Gut microbiome atlas model msp_0568, a genome-scale metabolic model of Prevotella sp. CAG:1124 (metagenomic species pangenome msp_0568): 15 reactions.
The model file names no subsystems; reactions are grouped by the subsystem or pathway that their identifiers have in BiGG, VMH, KEGG or MetaCyc, so a group may be only a fragment of its pathway.

1. GTP 7,8-8,9-dihydrolase, EC 3.5.4.16
   H2O + GTP → Formamidopyrimidine nucleoside triphosphate  (cytosol)

2. Formamidopyrimidine nucleoside triphosphate 7,8-8,9-dihydrolase, EC 3.5.4.16
   H2O + Formamidopyrimidine nucleoside triphosphate ⇌ Formate + H+ + 2,5-Diaminopyrimidine nucleoside triphosphate  (cytosol)

3. GTP 7,8-8,9-dihydrolase, EC 3.5.4.16, 6.-.-.-
   2,5-Diaminopyrimidine nucleoside triphosphate ⇌ 2,5-Diamino-6-(5'-triphosphoryl-3',4'-trihydroxy-2'-oxopentyl)- amino-4-oxopyrimidine  (cytosol)

4. 2-Amino-4-hydroxy-6-(erythro-1,2,3-trihydroxypropyl), EC 3.5.4.16
   2,5-Diamino-6-(5'-triphosphoryl-3',4'-trihydroxy-2'-oxopentyl)- amino-4-oxopyrimidine → H2O + 7,8-Dihydroneopterin 3'-triphosphate  (cytosol)

5. 2-Amino-4-hydroxy-6-(erythro-1,2,3-trihydroxypropyl), EC 4.2.3.12
   7,8-Dihydroneopterin 3'-triphosphate ⇌ H+ + Triphosphate + 6-Pyruvoyltetrahydropterin  (cytosol)

6. 2-Amino-4-hydroxy-6-(erythro-1,2,3-trihydroxypropyl), EC 3.1.3.1
   3 H2O + 7,8-Dihydroneopterin 3'-triphosphate → 3 Phosphate + 3 H+ + Dihydroneopterin  (cytosol)

7. 2-Amino-4-hydroxy-6-(D-erythro-1,2,3-trihydroxypropyl)-7,8-, EC 4.1.2.25
   Dihydroneopterin ⇌ Glycolaldehyde + 6-hydroxymethyl dihydropterin  (cytosol)

8. 2-Amino-4-hydroxy-6-hydroxymethyl-7,8-dihydropteridine:4-, EC 2.5.1.15
   ABEE + 6-hydroxymethyl dihydropterin → H2O + Dihydropteroate  (cytosol)

9. 7,8-dihydropteroate:L-glutamate ligase (ADP-forming), EC 6.3.2.12, 6.3.2.17
   ATP + L-Glutamate + Dihydropteroate → ADP + Phosphate + H+ + Dihydrofolate  (cytosol)

10. ATP:2-amino-4-hydroxy-6-hydroxymethyl-7,8-dihydropteridine, EC 2.7.6.3
   ATP + 6-hydroxymethyl dihydropterin → AMP + 2-Amino-4-hydroxy-6-hydroxymethyl-7-8-dihydropteridinediphosphate  (cytosol)

11. 2-Amino-4-hydroxy-6-hydroxymethyl-7,8-dihydropteridine-, EC 2.5.1.15
   ABEE + 2-Amino-4-hydroxy-6-hydroxymethyl-7-8-dihydropteridinediphosphate → PPi + Dihydropteroate  (cytosol)

12. chorismate:L-glutamine aminotransferase, EC 2.6.1.85
   L-Glutamine + Chorismate → L-Glutamate + ADC  (cytosol)

13. Tetrahydrofolate:L-glutamate gamma-ligase (ADP-forming), EC 6.3.2.17
   ATP + L-Glutamate + Tetrahydrofolate → ADP + Phosphate + H+ + THF-L-glutamate  (cytosol)

14. NADH:6,7-dihydropteridine oxidoreductase, EC 1.5.1.34
   NADH + H+ + Dihydrobiopterin → NAD + Tetrahydrobiopterin  (cytosol)

15. NADPH:6,7-dihydropteridine oxidoreductase, EC 1.5.1.34
   NADPH + H+ + Dihydrobiopterin → NADP + Tetrahydrobiopterin  (cytosol)

Subsystem: Folate biosynthesis